Cardiolipin Biosynthesis CL(18:0/22:6(4Z,7Z,10Z,13Z,16Z,19Z)/22:6(4Z,7Z,10Z,13Z,16Z,19Z)/14:0) (SMP0213785)

Organism: Homo sapiens
Category: Metabolite Pathway / Metabolic

Description:
Cardiolipin (CL) is an important component of the inner mitochondrial membrane where it constitutes about 20% of the total lipid composition. It is essential for the optimal function of numerous enzymes that are involved in mitochondrial energy metabolism (Wikipedia). Cardiolipin biosynthesis occurs mainly in the mitochondria, but there also exists an alternative synthesis route for CDP-diacylglycerol that takes place in the endoplasmic reticulum. This second route may supplement this pathway. All membrane-localized enzymes are coloured dark green in the image. First, dihydroxyacetone phosphate (or glycerone phosphate) from glycolysis is used by the cytosolic enzyme glycerol-3-phosphate dehydrogenase [NAD(+)] to synthesize sn-glycerol 3-phosphate. Second, the mitochondrial outer membrane enzyme glycerol-3-phosphate acyltransferase esterifies an acyl-group to the sn-1 position of sn-glycerol 3-phosphate to form 1-acyl-sn-glycerol 3-phosphate (lysophosphatidic acid or LPA). Third, the enzyme 1-acyl-sn-glycerol-3-phosphate acyltransferase converts LPA into phosphatidic acid (PA or 1,2-diacyl-sn-glycerol 3-phosphate) by esterifying an acyl-group to the sn-2 position of the glycerol backbone. PA is then transferred to the inner mitochondrial membrane to continue cardiolipin synthesis. Fourth, magnesium-dependent phosphatidate cytidylyltransferase catalyzes the conversion of PA into CDP-diacylglycerol. Fifth, CDP-diacylglycerol--glycerol-3-phosphate 3-phosphatidyltransferase synthesizes phosphatidylglycerophosphate (PGP). Sixth, phosphatidylglycerophosphatase and protein-tyrosine phosphatase dephosphorylates PGP to form phosphatidylglycerol (PG). Last, cardiolipin synthase catalyzes the synthesis of cardiolipin by transferring a phosphatidyl group from a second CDP-diacylglycerol to PG. It requires a divalent metal cation cofactor.

Reactions among these elements:
1. Dihydroxyacetone phosphate + NADH => Glycerol 3-phosphate + NAD; catalyst: Glycerol-3-phosphate dehydrogenase [NAD(+)], cytoplasmic (GPD1)
2. LysoPA(18:0/0:0) + Docosahexaenoyl-CoA => PA(18:0/22:6(4Z,7Z,10Z,13Z,16Z,19Z)) + Coenzyme A; catalyst: 1-Acyl-sn-glycerol-3-phosphate acyltransferase epsilon (AGPAT5)
3. Cytidine triphosphate + PA(18:0/22:6(4Z,7Z,10Z,13Z,16Z,19Z)) => Pyrophosphate + CDP-DG(18:0/22:6(4Z,7Z,10Z,13Z,16Z,19Z)); catalyst: Phosphatidate cytidylyltransferase 2 (CDS2)
4. CDP-DG(18:0/22:6(4Z,7Z,10Z,13Z,16Z,19Z)) + Glycerol 3-phosphate => PGP(18:0/22:6(4Z,7Z,10Z,13Z,16Z,19Z)) + Cytidine monophosphate; catalyst: CDP-diacylglycerol--glycerol-3-phosphate 3-phosphatidyltransferase, mitochondrial (PGS1)

Proteins:
Glycerol-3-phosphate dehydrogenase [NAD(+)], cytoplasmic (GPD1, P21695); 1-Acyl-sn-glycerol-3-phosphate acyltransferase epsilon (AGPAT5, Q9NUQ2); Phosphatidate cytidylyltransferase 2 (CDS2, O95674); CDP-diacylglycerol--glycerol-3-phosphate 3-phosphatidyltransferase, mitochondrial (PGS1, Q32NB8); Phosphatidylglycerophosphatase and protein-tyrosine phosphatase 1 (PTPMT1, Q8WUK0); Cardiolipin synthase (CRLS1, Q9UJA2); Glycerol-3-phosphate acyltransferase

Genes in the diagram:
GPAM

Metabolites:
CDP-DG(18:0/22:6(4Z,7Z,10Z,13Z,16Z,19Z)); Coenzyme A; Cytidine monophosphate; Cytidine triphosphate; Dihydroxyacetone phosphate; Docosahexaenoyl-CoA; Glycerol 3-phosphate; Heptadecanoyl-CoA; Hydrogen Ion; LysoPA(18:0/0:0); NAD; NADH; PA(18:0/22:6(4Z,7Z,10Z,13Z,16Z,19Z)); PG(16:0/16:0); PGP(18:0/22:6(4Z,7Z,10Z,13Z,16Z,19Z)); Phosphate; Pyrophosphate; Water

References:
PMID 16678169, PMID 21173190, PMID 22409430, PMID 16460752, PMID 24549054, PMID 7772607, PMID 14702039, PMID 17974005